methyl tert-butyl ether degradation in an organism or community that the file does not name
Subsystem of SGB_006 (petemeng/metagenomics-best-practices), a genome-scale metabolic model of an organism or community that the file does not name. It holds 40 reactions and 6 genes.

1. Succinyl-CoA:acetyl-CoA C-acyltransferase, EC 2.3.1.16, 2.3.1.9
   CoA + 3-Oxoadipyl-CoA -> Acetyl-CoA + Succinyl-CoA  (cytosol)
   Genes: SGB_006__k141_11531_14 or SGB_006__k141_28421_6 or SGB_006__k141_57097_2
   KEGG R00829; MetaNetX MNXR94967

2. Acetyl-CoA:acetyl-CoA C-acetyltransferase, EC 2.3.1.16, 2.3.1.9
   2 Acetyl-CoA <-> CoA + Acetoacetyl-CoA  (cytosol)
   Genes: SGB_006__k141_11531_14 or SGB_006__k141_28421_6 or SGB_006__k141_57097_2
   KEGG R00238; MetaNetX MNXR95194

3. (S)-3-Hydroxybutanoyl-CoA:NAD+ oxidoreductase, EC 1.1.1.35
   NAD + (S)-3-Hydroxybutyryl-CoA <-> H+ + NADH + Acetoacetyl-CoA  (cytosol)
   Genes: SGB_006__k141_11531_13 or SGB_006__k141_6409_2
   KEGG R01975; MetaNetX MNXR100541

4. acetyl-CoA:propanoyl-CoA 2-C-acetyltransferase, EC 2.3.1.16, 2.3.1.9
   Acetyl-CoA + Propionyl-CoA <-> CoA + 2-Methylacetoacetyl-CoA  (cytosol)
   Genes: SGB_006__k141_11531_14 or SGB_006__k141_28421_6 or SGB_006__k141_57097_2
   KEGG R00927; MetaNetX MNXR95195

5. butanoyl-CoA:acetyl-CoA C-butanoyltransferase, EC 2.3.1.16, 2.3.1.9
   Acetyl-CoA + Butyryl-CoA <-> CoA + 3-Oxohexanoyl-CoA  (cytosol)
   Genes: SGB_006__k141_11531_14 or SGB_006__k141_28421_6 or SGB_006__k141_57097_2
   KEGG R01177; MetaNetX MNXR95196

6. (S)-Hydroxyhexanoyl-CoA:NAD+ oxidoreductase, EC 1.1.1.35
   NAD + (S)-Hydroxyhexanoyl-CoA <-> H+ + NADH + 3-Oxohexanoyl-CoA  (cytosol)
   Genes: SGB_006__k141_11531_13 or SGB_006__k141_6409_2
   KEGG R04748; MetaNetX MNXR100543

7. Octanoyl-CoA:acetyl-CoA C-acyltransferase, EC 2.3.1.16, 2.3.1.9
   Acetyl-CoA + Octanoyl-CoA <-> CoA + 3-Oxodecanoyl-CoA  (cytosol)
   Genes: SGB_006__k141_11531_14 or SGB_006__k141_28421_6 or SGB_006__k141_57097_2
   KEGG R03778; MetaNetX MNXR95198

8. (S)-Hydroxydecanoyl-CoA:NAD+ oxidoreductase, EC 1.1.1.35
   NAD + (S)-Hydroxydecanoyl-CoA <-> H+ + NADH + 3-Oxodecanoyl-CoA  (cytosol)
   Genes: SGB_006__k141_11531_13 or SGB_006__k141_6409_2
   KEGG R04743; MetaNetX MNXR100545

9. myristoyl-CoA:acetylCoA C-myristoyltransferase, EC 2.3.1.16, 2.3.1.9
   Acetyl-CoA + Myristoyl-CoA <-> CoA + 3-Oxopalmitoyl-CoA  (cytosol)
   Genes: SGB_006__k141_11531_14 or SGB_006__k141_28421_6 or SGB_006__k141_57097_2
   KEGG R03991; MetaNetX MNXR95203

10. (S)-3-Hydroxyhexadecanoyl-CoA:NAD+ oxidoreductase, EC 1.1.1.35
   NAD + (S)-3-Hydroxyhexadecanoyl-CoA <-> H+ + NADH + 3-Oxopalmitoyl-CoA  (cytosol)
   Genes: SGB_006__k141_11531_13 or SGB_006__k141_6409_2
   KEGG R04737; MetaNetX MNXR100548

11. Decanoyl-CoA:acetyl-CoA C-acyltransferase, EC 2.3.1.16, 2.3.1.9
   Acetyl-CoA + Decanoyl-CoA <-> CoA + 3-Oxododecanoyl-CoA  (cytosol)
   Genes: SGB_006__k141_11531_14 or SGB_006__k141_28421_6 or SGB_006__k141_57097_2
   KEGG R04742; MetaNetX MNXR95200

12. (S)-3-Hydroxydodecanoyl-CoA:NAD+ oxidoreductase, EC 1.1.1.35
   NAD + (S)-3-Hydroxydodecanoyl-CoA <-> H+ + NADH + 3-Oxododecanoyl-CoA  (cytosol)
   Genes: SGB_006__k141_11531_13 or SGB_006__k141_6409_2
   KEGG R04741; MetaNetX MNXR100546

13. Hexanoyl-CoA:acetyl-CoA C-acyltransferase, EC 2.3.1.16, 2.3.1.9
   Acetyl-CoA + Hexanoyl-CoA <-> CoA + 3-Oxooctanoyl-CoA  (cytosol)
   Genes: SGB_006__k141_11531_14 or SGB_006__k141_28421_6 or SGB_006__k141_57097_2
   KEGG R04747; MetaNetX MNXR109092

14. (S)-Hydroxyoctanoyl-CoA:NAD+ oxidoreductase, EC 1.1.1.35
   NAD + (S)-Hydroxyoctanoyl-CoA <-> H+ + NADH + 3-Oxooctanoyl-CoA  (cytosol)
   Genes: SGB_006__k141_11531_13 or SGB_006__k141_6409_2
   KEGG R04745; MetaNetX MNXR100544

15. rxn03796, EC 2.3.1.16, 2.3.1.9
   CoA + Benzoyl acetyl-CoA <-> H+ + Acetyl-CoA + Benzoyl-CoA  (cytosol)
   Genes: SGB_006__k141_11531_14 or SGB_006__k141_28421_6 or SGB_006__k141_57097_2
   KEGG R05506; MetaNetX MNXR109642

16. Acyl-CoA:acetyl-CoA C-acyltransferase, EC 2.3.1.16, 2.3.1.9
   Acetyl-CoA + Acyl-CoA <-> CoA + 3-Oxoacyl-CoA  (cytosol)
   Genes: SGB_006__k141_11531_14 or SGB_006__k141_28421_6 or SGB_006__k141_57097_2
   KEGG R00391; MetaNetX MNXR100928

17. (3S)-3-Hydroxyacyl-CoA:NAD+ oxidoreductase, EC 1.1.1.35
   NAD + (S)-3-Hydroxyacyl-CoA <-> H+ + NADH + 3-Oxoacyl-CoA  (cytosol)
   Genes: SGB_006__k141_11531_13 or SGB_006__k141_6409_2
   KEGG R01778; MetaNetX MNXR100551

18. Lauroyl-CoA:acetyl-CoA C-acyltransferase, EC 2.3.1.16, 2.3.1.9
   Acetyl-CoA + Lauroyl-CoA <-> CoA + 3-Oxotetradecanoyl-CoA  (cytosol)
   Genes: SGB_006__k141_11531_14 or SGB_006__k141_28421_6 or SGB_006__k141_57097_2
   KEGG R03858; MetaNetX MNXR95201

19. (S)-3-Hydroxytetradecanoyl-CoA:NAD+ oxidoreductase, EC 1.1.1.35
   H+ + NADH + 3-Oxotetradecanoyl-CoA -> NAD + (S)-3-Hydroxytetradecanoyl-CoA  (cytosol)
   Genes: SGB_006__k141_11531_13 or SGB_006__k141_6409_2
   KEGG R04739; MetaNetX MNXR100547

20. rxn07681, EC 2.3.1.16, 2.3.1.9
   Acetyl-CoA + OPC6-CoA <-> CoA + 3-Oxo-OPC8-CoA  (cytosol)
   Genes: SGB_006__k141_11531_14 or SGB_006__k141_28421_6 or SGB_006__k141_57097_2
   KEGG R07891; MetaNetX MNXR111474

21. rxn07680, EC 1.1.1.35
   NAD + 3-Hydroxy-OPC8-CoA <-> H+ + NADH + 3-Oxo-OPC8-CoA  (cytosol)
   Genes: SGB_006__k141_11531_13 or SGB_006__k141_6409_2
   KEGG R07890; MetaNetX MNXR111473

22. rxn07685, EC 2.3.1.16, 2.3.1.9
   Acetyl-CoA + OPC4-CoA <-> CoA + 3-Oxo-OPC6-CoA  (cytosol)
   Genes: SGB_006__k141_11531_14 or SGB_006__k141_28421_6 or SGB_006__k141_57097_2
   KEGG R07895; MetaNetX MNXR111478

23. rxn07684, EC 1.1.1.35
   NAD + 3-Hydroxy-OPC6-CoA <-> H+ + NADH + 3-Oxo-OPC6-CoA  (cytosol)
   Genes: SGB_006__k141_11531_13 or SGB_006__k141_6409_2
   KEGG R07894; MetaNetX MNXR111477

24. rxn07689, EC 2.3.1.16, 2.3.1.9
   Acetyl-CoA + (+)-7-Isojasmonic acid CoA <-> CoA + 3-Oxo-OPC4-CoA  (cytosol)
   Genes: SGB_006__k141_11531_14 or SGB_006__k141_28421_6 or SGB_006__k141_57097_2
   KEGG R07899; MetaNetX MNXR111482

25. rxn07688, EC 1.1.1.35
   NAD + 3-Hydroxy-OPC4-CoA <-> H+ + NADH + 3-Oxo-OPC4-CoA  (cytosol)
   Genes: SGB_006__k141_11531_13 or SGB_006__k141_6409_2
   KEGG R07898; MetaNetX MNXR111481

26. rxn07727, EC 2.3.1.16, 2.3.1.9
   Acetyl-CoA + (4Z,7Z,10Z,13Z,16Z,19Z)-Docosahexaenoyl-CoA <-> CoA + (6Z,9Z,12Z,15Z,18Z,21Z)-3-Oxotetracosahexa-6,9,12,15,18,21-enoyl-CoA  (cytosol)
   Genes: SGB_006__k141_11531_14 or SGB_006__k141_28421_6 or SGB_006__k141_57097_2
   KEGG R07937; MetaNetX MNXR111520

27. rxn07743, EC 2.3.1.16, 2.3.1.9
   Acetyl-CoA + (4Z,7Z,10Z,13Z,16Z)-Docosapentaenoyl-CoA <-> CoA + (6Z,9Z,12Z,15Z,18Z)-3-Oxotetracosapenta-6,9,12,15,18-enoyl-CoA  (cytosol)
   Genes: SGB_006__k141_11531_14 or SGB_006__k141_28421_6 or SGB_006__k141_57097_2
   KEGG R07953; MetaNetX MNXR111536

28. 7-methyl-3-oxo-6-octenoyl-CoA:acetyl-CoA C-acyltransferase, EC 2.3.1.16, 2.3.1.9
   CoA + 7-Methyl-3-oxo-6-octenoyl-CoA <-> Acetyl-CoA + 5-Methylhex-4-enoyl-CoA  (cytosol)
   Genes: SGB_006__k141_11531_14 or SGB_006__k141_28421_6 or SGB_006__k141_57097_2
   KEGG R08091; MetaNetX MNXR111670

29. 3-methylcrotonyl-CoA:acetyl-CoA C-acyltransferase, EC 2.3.1.16, 2.3.1.9
   CoA + 5-Methyl-3-oxo-4-hexenoyl-CoA <-> H+ + Acetyl-CoA + Dimethylacryloyl-CoA  (cytosol)
   Genes: SGB_006__k141_11531_14 or SGB_006__k141_28421_6 or SGB_006__k141_57097_2
   KEGG R08095; MetaNetX MNXR111674

30. 3alpha,7alpha,24-trihydroxy-5beta-cholestanoyl-CoA:NAD+ oxidoreductase, EC 1.1.1.35
   NAD + 3alpha,7alpha,24-Trihydroxy-5beta-cholestanoyl-CoA <-> H+ + NADH + 3alpha,7alpha-Dihydroxy-5beta-24-oxocholestanoyl-CoA  (cytosol)
   Genes: SGB_006__k141_11531_13 or SGB_006__k141_6409_2
   KEGG R04810; MetaNetX MNXR109134

31. acetyl-CoA C-acyltransferase, putative / 3-ketoacyl-CoA thiolase, putative, EC 2.3.1.16, 2.3.1.9
   CoA + 3alpha,7alpha-Dihydroxy-5beta-24-oxocholestanoyl-CoA -> Propionyl-CoA + Chenodeoxyglycocholoyl-CoA  (cytosol)
   Genes: SGB_006__k141_11531_14 or SGB_006__k141_28421_6 or SGB_006__k141_57097_2

32. 3alpha,7alpha,12alpha,24-tetrahydroxy-5beta-cholestanoyl-CoA:NAD+ oxidoreductase, EC 1.1.1.35
   NAD + 3alpha,7alpha,12alpha,24-Tetrahydroxy-5beta-cholestanoyl-CoA <-> H+ + NADH + 3alpha,7alpha,12alpha-Trihydroxy-5beta-24-oxocholestanoyl-CoA  (cytosol)
   Genes: SGB_006__k141_11531_13 or SGB_006__k141_6409_2
   KEGG R04812; MetaNetX MNXR109136

33. 3alpha,7alpha,12alpha,24-tetrahydroxy-5beta-cholestanoyl-CoA:NAD+ oxidoreductase, EC 1.1.1.35
   NAD + (24R,25R)-3alpha,7alpha,12alpha,24-Tetrahydroxy-5beta-cholestan-26- oyl-CoA <-> H+ + NADH + 3alpha,7alpha,12alpha-Trihydroxy-5beta-24-oxocholestanoyl-CoA  (cytosol)
   Genes: SGB_006__k141_11531_13 or SGB_006__k141_6409_2

34. (3S)-3-Hydroxyacyl-CoA:NAD+ oxidoreductase, EC 1.1.1.35
   NAD + (Hydroxymethylphenyl)succinyl-CoA <-> H+ + NADH + Benzoylsuccinyl-CoA  (cytosol)
   Genes: SGB_006__k141_11531_13 or SGB_006__k141_6409_2
   KEGG R05575; MetaNetX MNXR109693

35. (S)-3-hydroxyacyl-CoA:NAD+ oxidoreductase, EC 1.1.1.35
   H+ + NADH + 3-Oxoadipyl-CoA -> NAD + (3S)-3-Hydroxyadipyl-CoA  (cytosol)
   Genes: SGB_006__k141_11531_13 or SGB_006__k141_6409_2
   KEGG R06941; MetaNetX MNXR100555

36. 3-hydroxy-5-methylhex-4-enoyl-CoA:NAD+ oxidoreductase, EC 1.1.1.35
   NAD + 3-Hydroxy-5-methylhex-4-enoyl-CoA <-> H+ + NADH + 5-Methyl-3-oxo-4-hexenoyl-CoA  (cytosol)
   Genes: SGB_006__k141_11531_13 or SGB_006__k141_6409_2
   KEGG R08094; MetaNetX MNXR111673

37. 3-hydroxyacyl-CoA dehydrogenase (3-oxooctadecanoyl-CoA), EC 1.1.1.35
   NAD + (S)-3-Hydroxyoctadecanoyl-CoA -> H+ + NADH + 3-Oxostearoyl-CoA  (cytosol)
   Genes: SGB_006__k141_11531_13 or SGB_006__k141_6409_2

38. 3-ketoacyl-CoA thiolase, EC 2.3.1.16, 2.3.1.9
   CoA + 3-Oxostearoyl-CoA -> H+ + Acetyl-CoA + Palmitoyl-CoA  (cytosol)
   Genes: SGB_006__k141_11531_14 or SGB_006__k141_28421_6 or SGB_006__k141_57097_2

39. phenazine-1-carboxylic acid synthesis, step 2, EC 1.1.1.399
   H2O + 2-amino-2-deoxyisochorismic acid -> H+ + Pyruvate + trans-2,3-dihydro-3-hydroxyanthranilic acid  (cytosol)
   Genes: SGB_006__k141_9745_2
   KEGG R11463; MetaNetX MNXR114758

40. 3-Hydroxy-2-methylpropanoate:NAD+ oxidoreductase, EC 1.1.1.35
   NAD + (2R)-3-hydroxy-2-methylpropanoate <-> H+ + NADH + (2S)-2-methyl-3-oxopropanoate  (cytosol)
   Genes: SGB_006__k141_11531_13 or SGB_006__k141_6409_2